Metabolic pathways - Natronorubrum aibiense (part 4 of 6)
KEGG pathway nas01100
Organism: Natronorubrum aibiense (Prokaryotes > Archaea > Methanobacteriota > Natronorubrum)
Derived from the reference map by orthology, which does not show that the pathway is active here.

Pentose phosphate pathway, oxidative phase, glucose-6P => ribulose-5P (module M00006, partly present)
(1) beta-D-Glucose 6-phosphate <=> D-Glucono-1,5-lactone 6-phosphate. beta-D-Glucose 6-phosphate + NAD+ <=> D-Glucono-1,5-lactone 6-phosphate + NADH + H+ (R10907, EC 1.1.1.388). Catalysed by NAD+ dependent glucose-6-phosphate dehydrogenase: GCU68_03710.
(2) D-Glucono-1,5-lactone 6-phosphate <=> 6-Phospho-D-gluconate. Reaction R02035. No gene is listed for this step.
(3) 6-Phospho-D-gluconate <=> D-Ribulose 5-phosphate. 6-Phospho-D-gluconate + NADP+ <=> D-Ribulose 5-phosphate + CO2 + NADPH + H+ (R01528, EC 1.1.1.44). Catalysed by 6-phosphogluconate dehydrogenase: gnd (GCU68_08495). Alternatively: 6-Phospho-D-gluconate + NAD+ <=> D-Ribulose 5-phosphate + CO2 + NADH + H+ (R10221, EC 1.1.1.343). Catalysed by 6-phosphogluconate dehydrogenase: gnd.

Proline metabolism (module M00972, partly present)
(1) L-Ornithine <=> L-Glutamate 5-semialdehyde. Reaction R00667. No gene is listed for this step.
(2) L-Glutamate 5-semialdehyde <=> (S)-1-Pyrroline-5-carboxylate. L-Glutamate 5-semialdehyde <=> (S)-1-Pyrroline-5-carboxylate + H2O (R03314). Non-enzymatic.
(3) (S)-1-Pyrroline-5-carboxylate <=> L-Proline. L-Proline + NAD+ <=> (S)-1-Pyrroline-5-carboxylate + NADH + H+ (R01248, EC 1.5.1.2). Catalysed by pyrroline-5-carboxylate reductase: proC. Alternatively: Reaction R01251 (proC), as in step 4 of module M00015.
(4) L-Proline <=> (S)-1-Pyrroline-5-carboxylate. L-Proline + Quinone <=> (S)-1-Pyrroline-5-carboxylate + Hydroquinone (R01253, EC 1.5.5.2). Catalysed by proline dehydrogenase: GCU68_01400, GCU68_19805.

UDP-GalNAc biosynthesis, Fru-6P => UDP-GalNAc (module M01002, partly present)
(1) D-Fructose 6-phosphate <=> D-Glucosamine 6-phosphate. Reaction R00768 (glmS), as in step 1 of module M00909.
(2) D-Glucosamine 6-phosphate <=> D-Galactosamine 6-phosphate. Reaction R12220. No gene is listed for this step.
(3) D-Galactosamine 6-phosphate <=> alpha-D-Galactosamine 1-phosphate. Reaction R12221. No gene is listed for this step.
(4) alpha-D-Galactosamine 1-phosphate <=> N-Acetyl-alpha-D-galactosamine 1-phosphate. Acetyl-CoA + alpha-D-Galactosamine 1-phosphate <=> CoA + N-Acetyl-alpha-D-galactosamine 1-phosphate (R12242, EC 2.3.1.276). Catalysed by UDP-N-acetylglucosamine diphosphorylase / glucose-1-phosphate thymidylyltransferase / UDP-N-acetylgalactosamine diphosphorylase / glucosamine-1-phosphate N-acetyltransferase / galactosamine-1-phosphate N-acetyltransferase: GCU68_12305.
(5) N-Acetyl-alpha-D-galactosamine 1-phosphate <=> UDP-N-acetyl-D-galactosamine. UTP + N-Acetyl-alpha-D-galactosamine 1-phosphate <=> Diphosphate + UDP-N-acetyl-D-galactosamine (R10183, EC 2.7.7.83). Catalysed by UDP-N-acetylglucosamine diphosphorylase / glucose-1-phosphate thymidylyltransferase / UDP-N-acetylgalactosamine diphosphorylase / glucosamine-1-phosphate N-acetyltransferase / galactosamine-1-phosphate N-acetyltransferase: GCU68_12305.

Serine biosynthesis, glycerate-3P => serine (module M00020, partly present)
(1) 3-Phospho-D-glycerate <=> 3-Phosphonooxypyruvate. 3-Phospho-D-glycerate + NAD+ <=> 3-Phosphonooxypyruvate + NADH + H+ (R01513, EC 1.1.1.95). Catalysed by D-3-phosphoglycerate dehydrogenase / 2-oxoglutarate reductase: GCU68_06610.
(2) 3-Phosphonooxypyruvate <=> O-Phospho-L-serine. Reaction R04173. No gene is listed for this step.
(3) O-Phospho-L-serine <=> L-Serine. O-Phospho-L-serine + H2O <=> L-Serine + Orthophosphate (R00582, EC 3.1.3.3). Catalysed by phosphoserine phosphatase: serB (GCU68_06590).

Methionine degradation (module M00035, partly present)
(1) L-Methionine <=> S-Adenosyl-L-methionine. Orthophosphate + Diphosphate + S-Adenosyl-L-methionine <=> ATP + L-Methionine + H2O (R00177, EC 2.5.1.6). Catalysed by S-adenosylmethionine synthetase: GCU68_11355, GCU68_14025.
(2) S-Adenosyl-L-methionine <=> S-Adenosyl-L-homocysteine. Reaction R04858. No gene is listed for this step.
(3) S-Adenosyl-L-homocysteine <=> L-Homocysteine. S-Adenosyl-L-homocysteine + H2O <=> Adenosine + L-Homocysteine (R00192, EC 3.13.2.1). Catalysed by adenosylhomocysteinase: GCU68_05585.
(4) L-Serine + L-Homocysteine <=> L-Cystathionine. Reaction R01290. No gene is listed for this step.

Polyamine biosynthesis, arginine => agmatine => putrescine => spermidine (module M00133, partly present)
(1) L-Arginine <=> Agmatine. L-Arginine <=> Agmatine + CO2 (R00566, EC 4.1.1.19). Catalysed by arginine decarboxylase: GCU68_08590.
(2) Agmatine <=> Putrescine. Agmatine + H2O <=> Putrescine + Urea (R01157, EC 3.5.3.11). Catalysed by agmatinase: speB (GCU68_09180).
(3) New starting compound: S-Adenosyl-L-methionine <=> S-Adenosylmethioninamine. Reaction R00178. No gene is listed for this step.
(4) S-Adenosylmethioninamine + Putrescine <=> Spermidine. Reaction R01920. No gene is listed for this step.

Lipoic acid biosynthesis, plants and bacteria, octanoyl-ACP => dihydrolipoyl-E2/H (module M00881, partly present)
(1) Octanoyl-[acp] <=> [Lipoyl-carrier protein E2]-N6-octanoyl-L-lysine. Reaction R12427. No gene is listed for this step.
(2) [Lipoyl-carrier protein E2]-N6-octanoyl-L-lysine <=> Enzyme N6-(dihydrolipoyl)lysine. [Lipoyl-carrier protein E2]-N6-octanoyl-L-lysine + [Fe-S] cluster scaffold protein carrying a [4Fe-4S]2+ cluster + 2 S-Adenosyl-L-methionine + 2 Reduced [2Fe-2S] ferredoxin + 8 H+ <=> Enzyme N6-(dihydrolipoyl)lysine + [Fe-S] cluster scaffold protein + 2 Hydrogen sulfide + 4 Fe2+ + 2 L-Methionine + 2 5'-Deoxyadenosine + 2 Oxidized [2Fe-2S] ferredoxin (R12423, EC 2.8.1.8). Catalysed by lipoyl synthase: lipA (GCU68_07580).
(3) From the substrate of step 1: Octanoyl-[acp] <=> [Glycine cleavage system H]-N6-octanoyl-L-lysine. Reaction R12428. No gene is listed for this step.
(4) [Glycine cleavage system H]-N6-octanoyl-L-lysine <=> Dihydrolipoylprotein. [Glycine cleavage system H]-N6-octanoyl-L-lysine + [Fe-S] cluster scaffold protein carrying a [4Fe-4S]2+ cluster + 2 S-Adenosyl-L-methionine + 2 Reduced [2Fe-2S] ferredoxin + 8 H+ <=> Dihydrolipoylprotein + [Fe-S] cluster scaffold protein + 2 Hydrogen sulfide + 4 Fe2+ + 2 L-Methionine + 2 5'-Deoxyadenosine + 2 Oxidized [2Fe-2S] ferredoxin (R12424, EC 2.8.1.8). Catalysed by lipoyl synthase: lipA.

UDP-GalNAcA biosynthesis, UDP-GlcNAc => UDP-GalNAcA (module M01036, partly present)
(1) UDP-N-acetyl-alpha-D-glucosamine <=> UDP-N-acetyl-2-amino-2-deoxy-D-glucuronate. UDP-N-acetyl-alpha-D-glucosamine + 2 NAD+ + H2O <=> UDP-N-acetyl-2-amino-2-deoxy-D-glucuronate + 2 NADH + 2 H+ (R00421, EC 1.1.1.136). Catalysed by UDP-N-acetyl-D-glucosamine/UDP-N-acetyl-D-galactosamine dehydrogenase: GCU68_06915, GCU68_11115.
(2) UDP-N-acetyl-2-amino-2-deoxy-D-glucuronate <=> UDP-N-acetyl-D-galactosaminuronic acid. Reaction R08706. No gene is listed for this step.
(3) From the substrate of step 1: UDP-N-acetyl-alpha-D-glucosamine <=> UDP-N-acetyl-D-galactosamine. Reaction R00418. No gene is listed for this step.
(4) UDP-N-acetyl-D-galactosamine <=> UDP-N-acetyl-D-galactosaminuronic acid. UDP-N-acetyl-D-galactosamine + 2 NAD+ + H2O <=> UDP-N-acetyl-D-galactosaminuronic acid + 2 NADH + 2 H+ (R06894, EC 1.1.1.-). Catalysed by UDP-N-acetyl-D-glucosamine/UDP-N-acetyl-D-galactosamine dehydrogenase: GCU68_06915, GCU68_11115.

Further reactions
* Acetoacetyl-[acp] <=> (3R)-3-Hydroxybutanoyl-[acyl-carrier protein]. (3R)-3-Hydroxybutanoyl-[acyl-carrier protein] + NADP+ <=> Acetoacetyl-[acp] + NADPH + H+ (R04533, EC 1.1.1.100). Catalysed by 3-oxoacyl-[acyl-carrier protein] reductase: GCU68_00545, GCU68_01880, GCU68_02655, GCU68_03310, GCU68_04160, GCU68_09030, GCU68_11530, GCU68_12105, GCU68_18695, GCU68_19355.
* 3-Oxohexanoyl-[acp] <=> (3R)-3-Hydroxyhexanoyl-[acyl-carrier protein]. (3R)-3-Hydroxyhexanoyl-[acyl-carrier protein] + NADP+ <=> 3-Oxohexanoyl-[acp] + NADPH + H+ (R04953, EC 1.1.1.100). Catalysed by 3-oxoacyl-[acyl-carrier protein] reductase: GCU68_00545, GCU68_01880, GCU68_02655, GCU68_03310, GCU68_04160, GCU68_09030, GCU68_11530, GCU68_12105, GCU68_18695, GCU68_19355.
* 3-Oxooctanoyl-[acp] <=> (3R)-3-Hydroxyoctanoyl-[acyl-carrier protein]. (3R)-3-Hydroxyoctanoyl-[acyl-carrier protein] + NADP+ <=> 3-Oxooctanoyl-[acp] + NADPH + H+ (R04536, EC 1.1.1.100). Catalysed by 3-oxoacyl-[acyl-carrier protein] reductase: GCU68_00545, GCU68_01880, GCU68_02655, GCU68_03310, GCU68_04160, GCU68_09030, GCU68_11530, GCU68_12105, GCU68_18695, GCU68_19355.
* 3-Oxodecanoyl-[acp] <=> (3R)-3-Hydroxydecanoyl-[acyl-carrier protein]. (3R)-3-Hydroxydecanoyl-[acyl-carrier protein] + NADP+ <=> 3-Oxodecanoyl-[acp] + NADPH (R04534, EC 1.1.1.100). Catalysed by 3-oxoacyl-[acyl-carrier protein] reductase: GCU68_00545, GCU68_01880, GCU68_02655, GCU68_03310, GCU68_04160, GCU68_09030, GCU68_11530, GCU68_12105, GCU68_18695, GCU68_19355.
* 3-Oxododecanoyl-[acp] <=> (3R)-3-Hydroxydodecanoyl-[acyl-carrier protein]. (3R)-3-Hydroxydodecanoyl-[acyl-carrier protein] + NADP+ <=> 3-Oxododecanoyl-[acp] + NADPH + H+ (R04964, EC 1.1.1.100). Catalysed by 3-oxoacyl-[acyl-carrier protein] reductase: GCU68_00545, GCU68_01880, GCU68_02655, GCU68_03310, GCU68_04160, GCU68_09030, GCU68_11530, GCU68_12105, GCU68_18695, GCU68_19355.
* 3-Oxotetradecanoyl-[acp] <=> (3R)-3-Hydroxytetradecanoyl-[acyl-carrier protein]. (3R)-3-Hydroxytetradecanoyl-[acyl-carrier protein] + NADP+ <=> 3-Oxotetradecanoyl-[acp] + NADPH + H+ (R04566, EC 1.1.1.100). Catalysed by 3-oxoacyl-[acyl-carrier protein] reductase: GCU68_00545, GCU68_01880, GCU68_02655, GCU68_03310, GCU68_04160, GCU68_09030, GCU68_11530, GCU68_12105, GCU68_18695, GCU68_19355.
* 3-Oxohexadecanoyl-[acp] <=> (3R)-3-Hydroxypalmitoyl-[acyl-carrier protein]. (3R)-3-Hydroxypalmitoyl-[acyl-carrier protein] + NADP+ <=> 3-Oxohexadecanoyl-[acp] + NADPH + H+ (R04543, EC 1.1.1.100). Catalysed by 3-oxoacyl-[acyl-carrier protein] reductase: GCU68_00545, GCU68_01880, GCU68_02655, GCU68_03310, GCU68_04160, GCU68_09030, GCU68_11530, GCU68_12105, GCU68_18695, GCU68_19355.
* Acetyl-CoA <=> Malonyl-CoA. ATP + Acetyl-CoA + HCO3- <=> ADP + Orthophosphate + Malonyl-CoA (R00742, EC 6.4.1.2). Catalysed by acetyl-CoA carboxylase biotin carboxyl carrier protein: GCU68_20980; acetyl-CoA/propionyl-CoA/long-chain acyl-CoA carboxylase, biotin carboxylase, biotin carboxyl carrier protein: GCU68_06280, GCU68_15425, GCU68_20970; acetyl-CoA/propionyl-CoA carboxylase carboxyl transferase subunit: GCU68_15395; acetyl-CoA/propionyl-CoA carboxylase, PccX subunit: GCU68_15400.
* trans,trans-Farnesyl diphosphate <=> Presqualene diphosphate. 2 trans,trans-Farnesyl diphosphate <=> Diphosphate + Presqualene diphosphate (R00702, EC 2.5.1.21). Catalysed by farnesyl-diphosphate farnesyltransferase: GCU68_12135.
* Presqualene diphosphate <=> Squalene. Presqualene diphosphate + NADPH + H+ <=> Diphosphate + Squalene + NADP+ (R02872, EC 2.5.1.21). Catalysed by farnesyl-diphosphate farnesyltransferase: GCU68_12135.
* Catechol <=> 2-Hydroxymuconate semialdehyde. Catechol + Oxygen <=> 2-Hydroxymuconate semialdehyde (R00816, EC 1.13.11.2). Catalysed by catechol 2,3-dioxygenase: GCU68_09480.
* 4-Methylcatechol <=> 2-Hydroxy-5-methyl-cis,cis-muconic semialdehyde. 4-Methylcatechol + Oxygen <=> 2-Hydroxy-5-methyl-cis,cis-muconic semialdehyde (R05295, EC 1.13.11.2). Catalysed by catechol 2,3-dioxygenase: GCU68_09480.
* 3-Oxo-OPC8-CoA <=> OPC6-CoA. OPC6-CoA + Acetyl-CoA <=> CoA + 3-Oxo-OPC8-CoA (R07891, EC 2.3.1.16). Catalysed by acetyl-CoA acyltransferase: GCU68_04615, GCU68_16470, GCU68_17850.
* 3-Oxo-OPC6-CoA <=> OPC4-CoA. OPC4-CoA + Acetyl-CoA <=> CoA + 3-Oxo-OPC6-CoA (R07895, EC 2.3.1.16). Catalysed by acetyl-CoA acyltransferase: GCU68_04615, GCU68_16470, GCU68_17850.
* 3-Oxo-OPC4-CoA <=> (+)-7-Isojasmonic acid CoA. (+)-7-Isojasmonic acid CoA + Acetyl-CoA <=> CoA + 3-Oxo-OPC4-CoA (R07899, EC 2.3.1.16). Catalysed by acetyl-CoA acyltransferase: GCU68_04615, GCU68_16470, GCU68_17850.
* (R)-3-Hydroxybutanoyl-CoA <=> Crotonoyl-CoA. (R)-3-Hydroxybutanoyl-CoA <=> Crotonoyl-CoA + H2O (R03027, EC 4.2.1.55). Catalysed by 3-hydroxybutyryl-CoA dehydratase: GCU68_00520, GCU68_10990.
* (2S)-Ethylmalonyl-CoA <=> (2R)-Ethylmalonyl-CoA (R09979, EC 5.1.99.1). Catalysed by methylmalonyl-CoA/ethylmalonyl-CoA epimerase: mce, GCU68_16840.
* 7,8-Dihydroneopterin <=> 6-(Hydroxymethyl)-7,8-dihydropterin. 7,8-Dihydroneopterin <=> Glycolaldehyde + 6-(Hydroxymethyl)-7,8-dihydropterin (R03504, EC 4.1.2.25). Catalysed by dihydroneopterin aldolase: GCU68_03705.
* 6-(Hydroxymethyl)-7,8-dihydropterin <=> 6-Hydroxymethyl-7,8-dihydropterin diphosphate. ATP + 6-(Hydroxymethyl)-7,8-dihydropterin <=> AMP + 6-Hydroxymethyl-7,8-dihydropterin diphosphate (R03503, EC 2.7.6.3). Catalysed by 2-amino-4-hydroxy-6-hydroxymethyldihydropteridine diphosphokinase: GCU68_14950.
* 6-(Hydroxymethyl)-7,8-dihydropterin <=> Dihydropteroate. 6-(Hydroxymethyl)-7,8-dihydropterin + 4-Aminobenzoate <=> Dihydropteroate + H2O (R03066, EC 2.5.1.15). Catalysed by dihydropteroate synthase: folP (GCU68_14955); dihydrofolate synthase / dihydropteroate synthase: folP (GCU68_08930).
* 6-Hydroxymethyl-7,8-dihydropterin diphosphate <=> Dihydropteroate. 6-Hydroxymethyl-7,8-dihydropterin diphosphate + 4-Aminobenzoate <=> Diphosphate + Dihydropteroate (R03067, EC 2.5.1.15). Catalysed by dihydropteroate synthase: folP; dihydrofolate synthase / dihydropteroate synthase: folP.
* Dihydropteroate <=> Dihydrofolate. ATP + Dihydropteroate + L-Glutamate <=> ADP + Orthophosphate + Dihydrofolate (R02237, EC 6.3.2.12). Catalysed by dihydrofolate synthase / dihydropteroate synthase: folP.
* Dihydrofolate <=> Tetrahydrofolate. Tetrahydrofolate + NAD+ <=> Dihydrofolate + NADH + H+ (R00936, EC 1.5.1.3). Catalysed by dihydrofolate reductase: GCU68_14100.
* Dihydrofolate <=> Tetrahydrofolate. Tetrahydrofolate + NADP+ <=> Dihydrofolate + NADPH + H+ (R00939, EC 1.5.1.3). Catalysed by dihydrofolate reductase: GCU68_14100.
* Geranylgeranyl diphosphate <=> Prephytoene diphosphate. 2 Geranylgeranyl diphosphate <=> Diphosphate + Prephytoene diphosphate (R02065, EC 2.5.1.32). Catalysed by 15-cis-phytoene synthase: GCU68_01905.
* Prephytoene diphosphate <=> 15-cis-Phytoene. Prephytoene diphosphate <=> Diphosphate + 15-cis-Phytoene (R04218, EC 2.5.1.32). Catalysed by 15-cis-phytoene synthase: GCU68_01905.
* 5-Oxopentanoate <=> Glutarate. 5-Oxopentanoate + NAD+ + H2O <=> Glutarate + NADH + H+ (R02401, EC 1.2.1.20). Catalysed by succinate-semialdehyde dehydrogenase / glutarate-semialdehyde dehydrogenase: GCU68_12245.
* Glutaryl-CoA <=> Crotonoyl-CoA. Glutaryl-CoA + Electron-transferring flavoprotein <=> Crotonoyl-CoA + Reduced electron-transferring flavoprotein + CO2 (R02488, EC 1.3.8.6). Catalysed by glutaryl-CoA dehydrogenase: GCU68_08385, GCU68_17875, GCU68_19345.
* alpha-D-Glucose 6-phosphate <=> beta-D-Glucose 6-phosphate (R02739, EC 5.3.1.9). Catalysed by glucose-6-phosphate isomerase: GCU68_09915.
* 2-Phosphoglycolate <=> Glycolate. 2-Phosphoglycolate + H2O <=> Glycolate + Orthophosphate (R01334, EC 3.1.3.18). Catalysed by phosphoglycolate phosphatase: GCU68_09115; phosphoglycolate phosphatase: GCU68_01260.
* Glyoxylate + L-Glutamate <=> 2-Oxoglutarate + Glycine. Glycine + 2-Oxoglutarate <=> Glyoxylate + L-Glutamate (R00372, EC 2.6.1.44). Catalysed by alanine-glyoxylate transaminase / serine-glyoxylate transaminase / serine-pyruvate transaminase: GCU68_14850.
* Glyoxylate <=> Glycine. L-Alanine + Glyoxylate <=> Pyruvate + Glycine (R00369, EC 2.6.1.44). Catalysed by alanine-glyoxylate transaminase / serine-glyoxylate transaminase / serine-pyruvate transaminase: GCU68_14850.
* 3-Ketoglutaryl-[acp] methyl ester <=> 3-Hydroxyglutaryl-[acp] methyl ester. 3-Ketoglutaryl-[acp] methyl ester + NADPH + H+ <=> 3-Hydroxyglutaryl-[acp] methyl ester + NADP+ (R10116, EC 1.1.1.100). Catalysed by 3-oxoacyl-[acyl-carrier protein] reductase: GCU68_00545, GCU68_01880, GCU68_02655, GCU68_03310, GCU68_04160, GCU68_09030, GCU68_11530, GCU68_12105, GCU68_18695, GCU68_19355.
* 3-Ketopimeloyl-[acp] methyl ester <=> 3-Hydroxypimeloyl-[acp] methyl ester. 3-Ketopimeloyl-[acp] methyl ester + NADPH + H+ <=> 3-Hydroxypimeloyl-[acp] methyl ester + NADP+ (R10120, EC 1.1.1.100). Catalysed by 3-oxoacyl-[acyl-carrier protein] reductase: GCU68_00545, GCU68_01880, GCU68_02655, GCU68_03310, GCU68_04160, GCU68_09030, GCU68_11530, GCU68_12105, GCU68_18695, GCU68_19355.
* Adenylyl-[sulfur-carrier protein] <=> Thiocarboxy-[sulfur-carrier protein]. [Enzyme]-S-sulfanylcysteine + Adenylyl-[sulfur-carrier protein] + Reduced acceptor <=> AMP + Thiocarboxy-[sulfur-carrier protein] + [Enzyme]-cysteine + Acceptor (R07461, EC 2.8.1.4). Catalysed by tRNA uracil 4-sulfurtransferase: GCU68_14045.
* UDP-glucose <=> UDP-glucuronate. UDP-glucose + H2O + 2 NAD+ <=> UDP-glucuronate + 2 NADH + 2 H+ (R00286, EC 1.1.1.22). Catalysed by UDPglucose 6-dehydrogenase: GCU68_02020, GCU68_07015.
* Xylitol <=> D-Xylulose. Xylitol + NAD+ <=> D-Xylulose + NADH + H+ (R01896, EC 1.1.1.14). Catalysed by L-iditol 2-dehydrogenase: GCU68_19230.
* 2-(1,2-Epoxy-1,2-dihydrophenyl)acetyl-CoA <=> 2-Oxepin-2(3H)-ylideneacetyl-CoA (R09837, EC 5.3.3.18). Catalysed by 2-(1,2-epoxy-1,2-dihydrophenyl)acetyl-CoA isomerase: GCU68_20385.
* 3-Oxo-5,6-dehydrosuberyl-CoA <=> 5-Carboxy-2-pentenoyl-CoA. 3-Oxo-5,6-dehydrosuberyl-CoA + CoA <=> 5-Carboxy-2-pentenoyl-CoA + Acetyl-CoA (R09839, EC 2.3.1.223). Catalysed by 2-(1,2-epoxy-1,2-dihydrophenyl)acetyl-CoA isomerase: GCU68_20385.
* (3S)-3-Hydroxyadipyl-CoA <=> 3-Oxoadipyl-CoA. (3S)-3-Hydroxyadipyl-CoA + NAD+ <=> 3-Oxoadipyl-CoA + NADH + H+ (R06941, EC 1.1.1.157). Catalysed by 3-hydroxybutyryl-CoA dehydrogenase: GCU68_17845, GCU68_19325, GCU68_19450, GCU68_20400.
* 3-Oxoadipyl-CoA <=> Succinyl-CoA. Succinyl-CoA + Acetyl-CoA <=> CoA + 3-Oxoadipyl-CoA (R00829, EC 2.3.1.16). Catalysed by acetyl-CoA acyltransferase: GCU68_04615, GCU68_16470, GCU68_17850.
* (Z)-But-2-ene-1,2,3-tricarboxylate <=> (2S,3R)-3-Hydroxybutane-1,2,3-tricarboxylate. (2S,3R)-3-Hydroxybutane-1,2,3-tricarboxylate <=> (Z)-But-2-ene-1,2,3-tricarboxylate + H2O (R04425, EC 4.2.1.99). Catalysed by aconitate hydratase A / 2-methylisocitrate dehydratase: acnA.
* L-Leucine <=> 4-Methyl-2-oxopentanoate. L-Leucine + 2-Oxoglutarate <=> 4-Methyl-2-oxopentanoate + L-Glutamate (R01090, EC 2.6.1.42). Catalysed by branched-chain amino acid aminotransferase: GCU68_01220, GCU68_12695.
* 3-Methylbutanoyl-CoA <=> 3-Methylcrotonyl-CoA. 3-Methylbutanoyl-CoA + FAD <=> 3-Methylcrotonyl-CoA + FADH2 (R04095, EC 1.3.8.7). Catalysed by acyl-CoA dehydrogenase: GCU68_02215, GCU68_04220, GCU68_06285, GCU68_16475, GCU68_20765.
* D-Mannose 6-phosphate <=> D-Mannose 1-phosphate (R01818, EC 5.4.2.8). Catalysed by phosphomannomutase / phosphoglucomutase: glmM (GCU68_06645).
* Oxaloacetate <=> L-Aspartate. L-Aspartate + 2-Oxoglutarate <=> Oxaloacetate + L-Glutamate (R00355, EC 2.6.1.1). Catalysed by aspartate aminotransferase: GCU68_00965, GCU68_11235, GCU68_14450.
* 5-Formyl-5,6,7,8-tetrahydromethanopterin <=> 5,10-Methenyltetrahydromethanopterin. 5,10-Methenyltetrahydromethanopterin + H2O <=> 5-Formyl-5,6,7,8-tetrahydromethanopterin + H+ (R03464, EC 3.5.4.27). Catalysed by methenyltetrahydromethanopterin cyclohydrolase: GCU68_16020.
* 5,10-Methylenetetrahydromethanopterin <=> 5-Methyl-5,6,7,8-tetrahydromethanopterin. 5,10-Methylenetetrahydromethanopterin + Reduced coenzyme F420 <=> 5-Methyl-5,6,7,8-tetrahydromethanopterin + Coenzyme F420 (R04464, EC 1.5.98.2). Catalysed by 5,10-methylenetetrahydromethanopterin reductase: GCU68_07730.
* Coenzyme M 7-mercaptoheptanoylthreonine-phosphate heterodisulfide <=> Coenzyme B + Coenzyme M. Coenzyme B + Coenzyme M + 2 Reduced ferredoxin + 2 CO2 + 2 H+ <=> Coenzyme M 7-mercaptoheptanoylthreonine-phosphate heterodisulfide + 2 Oxidized ferredoxin + 2 Formate (R11944, EC 1.8.98.6). Catalysed by formate dehydrogenase (coenzyme F420) alpha subunit: GCU68_09540.
* N-Acetyl-L-citrulline <=> L-Citrulline. N-Acetyl-L-citrulline + H2O <=> Acetate + L-Citrulline (R09107, EC 3.5.1.16). Catalysed by acetylornithine deacetylase: GCU68_07860, GCU68_18010.
* Indoleglycerol phosphate <=> Indole. Indoleglycerol phosphate <=> Indole + D-Glyceraldehyde 3-phosphate (R02340, EC 4.2.1.20). Catalysed by tryptophan synthase alpha chain: GCU68_10275; tryptophan synthase beta chain: trpB.
* Nitric oxide <=> Nitrous oxide. 2 Nitric oxide + 2 Ferrocytochrome c + 2 H+ <=> Nitrous oxide + 2 Ferricytochrome c + H2O (R00294, EC 1.7.2.5). Catalysed by nitric oxide reductase subunit B: GCU68_10355.
* Nitrous oxide <=> Nitrogen. Nitrogen + 2 Ferricytochrome c + H2O <=> Nitrous oxide + 2 Ferrocytochrome c + 2 H+ (R02804, EC 1.7.2.4). Catalysed by nitrous-oxide reductase: GCU68_19710.
* 7,8-Dihydroneopterin 3'-triphosphate <=> 6-Carboxy-5,6,7,8-tetrahydropterin. 7,8-Dihydroneopterin 3'-triphosphate + H2O <=> 6-Carboxy-5,6,7,8-tetrahydropterin + Acetaldehyde + Triphosphate (R09959, EC 4.1.2.50). Catalysed by 6-pyruvoyltetrahydropterin/6-carboxytetrahydropterin synthase: GCU68_12815.
* 6-Carboxy-5,6,7,8-tetrahydropterin <=> 7-Carboxy-7-carbaguanine. 6-Carboxy-5,6,7,8-tetrahydropterin <=> 7-Carboxy-7-carbaguanine + Ammonia (R10002, EC 4.3.99.3). Catalysed by 7-carboxy-7-deazaguanine synthase: GCU68_12820.
* 7-Carboxy-7-carbaguanine <=> 7-Cyano-7-carbaguanine. 2 ATP + Ammonia + 7-Carboxy-7-carbaguanine <=> 2 AMP + 2 Diphosphate + 7-Cyano-7-carbaguanine (R09978, EC 6.3.4.20). Catalysed by 7-cyano-7-deazaguanine synthase: queC (GCU68_12825).
* Acetate <=> Acetyl-CoA. ATP + Acetate + CoA <=> AMP + Diphosphate + Acetyl-CoA (R00235, EC 6.2.1.1). Catalysed by acetyl-CoA synthetase: GCU68_02200, GCU68_02865, GCU68_06290, acs (GCU68_10845), acs (GCU68_10855), GCU68_12550, GCU68_14555, GCU68_20025, GCU68_20420.
* IMP <=> Inosine. IMP + H2O <=> Inosine + Orthophosphate (R01126, EC 3.1.3.5). Catalysed by 5'/3'-nucleotidase: surE (GCU68_13080), surE (GCU68_13320).
* AMP <=> Adenosine. AMP + H2O <=> Adenosine + Orthophosphate (R00183, EC 3.1.3.5). Catalysed by 5'/3'-nucleotidase: surE.
* 2-trans,6-trans-Farnesal <=> Farnesoic acid. 2-trans,6-trans-Farnesal + NAD+ + H2O <=> Farnesoic acid + NADH + H+ (R08146, EC 1.2.1.3). Catalysed by aldehyde dehydrogenase (NAD+): GCU68_12300, GCU68_18690, GCU68_19795, GCU68_20040.
* 7,8-Diaminononanoate <=> Dethiobiotin. ATP + 7,8-Diaminononanoate + CO2 <=> ADP + Orthophosphate + Dethiobiotin (R03182, EC 6.3.3.3). Catalysed by dethiobiotin synthetase: bioD.
* (S)-Allantoin <=> Allantoate. (S)-Allantoin + H2O <=> Allantoate (R02425, EC 3.5.2.5). Catalysed by allantoinase: allB (GCU68_20705).
* Maleamate <=> Maleic acid. Maleic acid + Ammonia <=> Maleamate + H2O (R03540, EC 3.5.1.107). Catalysed by maleamate amidohydrolase: GCU68_04165, GCU68_19020.
* Maleic acid <=> Fumarate (R01087, EC 5.2.1.1). Catalysed by maleate isomerase: GCU68_07740.
* L-Threonine <=> 2-Oxobutanoate. L-Threonine <=> 2-Oxobutanoate + Ammonia (R00996, EC 4.3.1.19). Catalysed by threonine dehydratase: GCU68_01365, GCU68_02285, GCU68_06370.
* 7,8-Dihydroneopterin 3'-triphosphate <=> 6-Pyruvoyltetrahydropterin. 7,8-Dihydroneopterin 3'-triphosphate <=> 6-Pyruvoyltetrahydropterin + Triphosphate (R04286, EC 4.2.3.12). Catalysed by 6-pyruvoyltetrahydropterin/6-carboxytetrahydropterin synthase: GCU68_12815.
* L-Tyrosine <=> Tyramine. L-Tyrosine <=> Tyramine + CO2 (R00736, EC 4.1.1.25). Catalysed by tyrosine decarboxylase / aspartate 1-decarboxylase: mfnA (GCU68_10160).
* Ammonia <=> L-Glutamine. ATP + L-Glutamate + Ammonia <=> ADP + Orthophosphate + L-Glutamine (R00253, EC 6.3.1.2). Catalysed by glutamine synthetase: glnA (GCU68_02250), GCU68_18600, glnA (GCU68_20610).
* Very-long-chain acyl-CoA <=> Very-long-chain alpha-carboxyacyl-CoA. ATP + Very-long-chain acyl-CoA + HCO3- <=> ADP + Orthophosphate + Very-long-chain alpha-carboxyacyl-CoA (R13256, EC 6.4.1.-). Catalysed by acetyl-CoA/propionyl-CoA/long-chain acyl-CoA carboxylase, biotin carboxylase, biotin carboxyl carrier protein: GCU68_06280, GCU68_15425, GCU68_20970.
* (2R)-3-Sulfolactate <=> 3-Sulfopyruvate. (2R)-3-Sulfolactate + NAD+ <=> 3-Sulfopyruvate + NADH + H+ (R07136, EC 1.1.1.37). Catalysed by malate dehydrogenase: GCU68_06035.
* N-Acetylornithine <=> L-Ornithine. N-Acetylornithine + H2O <=> Acetate + L-Ornithine (R00669, EC 3.5.1.16). Catalysed by acetylornithine deacetylase: GCU68_07860, GCU68_18010.
* L-Arginine <=> L-Ornithine + Urea. L-Arginine + H2O <=> L-Ornithine + Urea (R00551, EC 3.5.3.1). Catalysed by arginase: rocF (GCU68_16255).
* D-Glyceraldehyde <=> D-Glycerate. D-Glyceraldehyde + H2O + Oxidized ferredoxin <=> D-Glycerate + H+ + Reduced ferredoxin (R08571, EC 1.2.7.5). Catalysed by aldehyde:ferredoxin oxidoreductase: GCU68_02870, GCU68_04630, GCU68_09515, GCU68_18685, GCU68_20050.
* L-Aspartate 4-semialdehyde <=> L-2,4-Diaminobutanoate. L-Glutamate + L-Aspartate 4-semialdehyde <=> 2-Oxoglutarate + L-2,4-Diaminobutanoate (R06977, EC 2.6.1.76). Catalysed by diaminobutyrate-2-oxoglutarate transaminase: GCU68_01395, GCU68_08380, GCU68_17925.
* L-Aspartate <=> beta-Alanine. L-Aspartate <=> beta-Alanine + CO2 (R00489, EC 4.1.1.11). Catalysed by tyrosine decarboxylase / aspartate 1-decarboxylase: mfnA.
* 3-Oxopropanoate <=> Acetyl-CoA. 3-Oxopropanoate + CoA + NAD+ <=> Acetyl-CoA + CO2 + NADH + H+ (R00705, EC 1.2.1.18, 1.2.1.27). Catalysed by malonate-semialdehyde dehydrogenase (acetylating) / methylmalonate-semialdehyde dehydrogenase: mmsA (GCU68_18730), mmsA (GCU68_19385).
* 3-Oxopropanoate <=> Acetyl-CoA. 3-Oxopropanoate + CoA + NADP+ <=> Acetyl-CoA + CO2 + NADPH + H+ (R00706, EC 1.2.1.18). Catalysed by malonate-semialdehyde dehydrogenase (acetylating) / methylmalonate-semialdehyde dehydrogenase: mmsA.
* 2-Hydroxycyclohexane-1-carbonyl-CoA <=> 2-Oxocyclohexane-1-carbonyl-CoA. 2-Hydroxycyclohexane-1-carbonyl-CoA + NAD+ <=> 2-Oxocyclohexane-1-carbonyl-CoA + NADH + H+ (R05582, EC 1.1.1.-). Catalysed by 2-hydroxycyclohexanecarboxyl-CoA dehydrogenase: GCU68_02220.
* Acetoacetate <=> (R)-3-Hydroxybutanoate. (R)-3-Hydroxybutanoate + NAD+ <=> Acetoacetate + NADH + H+ (R01361, EC 1.1.1.30). Catalysed by 3-hydroxybutyrate dehydrogenase: GCU68_12555, GCU68_19575.
* 3-Aminopropanal <=> beta-Alanine. 3-Aminopropanal + NAD+ + H2O <=> beta-Alanine + NADH + H+ (R00904, EC 1.2.1.3). Catalysed by aldehyde dehydrogenase (NAD+): GCU68_12300, GCU68_18690, GCU68_19795, GCU68_20040.
* D-Glucose 1-phosphate <=> dTDP-glucose. dTTP + D-Glucose 1-phosphate <=> Diphosphate + dTDP-glucose (R02328, EC 2.7.7.24). Catalysed by glucose-1-phosphate thymidylyltransferase: GCU68_01325, GCU68_06850, GCU68_07005, GCU68_07010, GCU68_07085, GCU68_12660; UDP-N-acetylglucosamine diphosphorylase / glucose-1-phosphate thymidylyltransferase / UDP-N-acetylgalactosamine diphosphorylase / glucosamine-1-phosphate N-acetyltransferase / galactosamine-1-phosphate N-acetyltransferase: GCU68_12305.
* L-Glutamate + L-Cysteine <=> gamma-L-Glutamyl-L-cysteine. ATP + L-Glutamate + L-Cysteine <=> ADP + Orthophosphate + gamma-L-Glutamyl-L-cysteine (R00894, EC 6.3.2.2). Catalysed by glutamate---cysteine ligase / carboxylate-amine ligase: GCU68_15620.
* UDP-2,3-diacetamido-2,3-dideoxy-alpha-D-glucuronate <=> UDP-2,3-diacetamido-2,3-dideoxy-alpha-D-mannuronate (R09600, EC 5.1.3.23). Catalysed by UDP-GlcNAc3NAcA epimerase: GCU68_21140.
* GDP-4-dehydro-6-deoxy-D-mannose <=> GDP-4-amino-4,6-dideoxy-alpha-D-mannose. GDP-4-amino-4,6-dideoxy-alpha-D-mannose + 2-Oxoglutarate <=> GDP-4-dehydro-6-deoxy-D-mannose + L-Glutamate (R10460, EC 2.6.1.102). Catalysed by perosamine synthetase: GCU68_20650.
* 1D-myo-Inositol 3-phosphate <=> myo-Inositol. 1D-myo-Inositol 3-phosphate + H2O <=> myo-Inositol + Orthophosphate (R01187, EC 3.1.3.25). Catalysed by myo-inositol-1(or 4)-monophosphatase: GCU68_15555, GCU68_16410, GCU68_20215.
* N4-Acetylaminobutanal <=> 4-Acetamidobutanoate. N4-Acetylaminobutanal + NAD+ + H2O <=> 4-Acetamidobutanoate + NADH + H+ (R05050, EC 1.2.1.3). Catalysed by aldehyde dehydrogenase (NAD+): GCU68_12300, GCU68_18690, GCU68_19795, GCU68_20040.
* (S)-Malate <=> Pyruvate + CO2. (S)-Malate + NADP+ <=> Pyruvate + CO2 + NADPH + H+ (R00216, EC 1.1.1.40). Catalysed by malate dehydrogenase (oxaloacetate-decarboxylating)(NADP+): GCU68_00445, GCU68_15700.
* 3'-Phosphoadenylyl sulfate <=> Sulfite. Thioredoxin + 3'-Phosphoadenylyl sulfate <=> Thioredoxin disulfide + Sulfite + Adenosine 3',5'-bisphosphate (R02021, EC 1.8.4.8). Catalysed by phosphoadenosine phosphosulfate reductase: GCU68_14270.
* UDP-alpha-D-galactose <=> UDP-glucose. UDP-glucose <=> UDP-alpha-D-galactose (R00291, EC 5.1.3.2). Catalysed by UDP-glucose 4-epimerase: GCU68_03985, GCU68_07000, GCU68_09710, GCU68_20700.
* 2-Oxo-2,3-dihydrofuran-5-acetate <=> 3-Oxoadipate. 2-Oxo-2,3-dihydrofuran-5-acetate + H2O <=> 3-Oxoadipate (R02991, EC 3.1.1.24). Catalysed by 3-oxoadipate enol-lactonase: GCU68_06425.
* 2,5-Dioxopentanoate <=> 2-Oxoglutarate. 2,5-Dioxopentanoate + NADP+ + H2O <=> 2-Oxoglutarate + NADPH + H+ (R00264, EC 1.2.1.26, 1.2.1.3). Catalysed by aldehyde dehydrogenase (NAD+): GCU68_12300, GCU68_18690, GCU68_19795, GCU68_20040; 2,5-dioxopentanoate dehydrogenase: GCU68_19520.
* GMP <=> Guanosine. GMP + H2O <=> Guanosine + Orthophosphate (R01227, EC 3.1.3.5). Catalysed by 5'/3'-nucleotidase: surE.
* Ectoine <=> N(alpha)-Acetyl-L-2,4-diaminobutyrate. Ectoine + H2O <=> N(alpha)-Acetyl-L-2,4-diaminobutyrate (R09800, EC 3.5.4.44). Catalysed by ectoine hydrolase: GCU68_01335.
* N-Acetylmuramic acid 6-phosphate <=> N-Acetylmuramate. N-Acetylmuramic acid 6-phosphate + H2O <=> N-Acetylmuramate + Orthophosphate (R11785, EC 3.1.3.105). Catalysed by N-acetyl-D-muramate 6-phosphate phosphatase: GCU68_14385, GCU68_19740.
* alpha-D-Glucose 6-phosphate <=> D-Glucose 1-phosphate. D-Glucose 1-phosphate <=> alpha-D-Glucose 6-phosphate (R00959, EC 5.4.2.2). Catalysed by phosphomannomutase / phosphoglucomutase: glmM.
* Phosphatidylserine <=> Phosphatidylethanolamine. Phosphatidylserine <=> Phosphatidylethanolamine + CO2 (R02055, EC 4.1.1.65). Catalysed by phosphatidylserine decarboxylase: GCU68_21010.
* Dihydrolipoylprotein <=> Enzyme N6-(dihydrolipoyl)lysine. Dihydrolipoylprotein + Lipoyl-carrier protein E2 <=> Glycine cleavage system H + Enzyme N6-(dihydrolipoyl)lysine (R12432, EC 2.3.1.204). Catalysed by lipoyl-[GcvH]:protein N-lipoyltransferase: GCU68_04595.
* L-Arogenate <=> L-Phenylalanine. L-Arogenate <=> L-Phenylalanine + H2O + CO2 (R00691, EC 4.2.1.51). Catalysed by prephenate dehydratase: pheA.
* Starch <=> D-Glucose 1-phosphate. Starch + Orthophosphate <=> Amylose + D-Glucose 1-phosphate (R02111, EC 2.4.1.1). Catalysed by 4-alpha-glucanotransferase: malQ (GCU68_03470).
* D-Glucose 1-phosphate <=> D-Glucose 6-phosphate (R08639, EC 5.4.2.2). Catalysed by phosphomannomutase / phosphoglucomutase: glmM.
* Thiosulfate <=> Tetrathionate. 2 Thiosulfate + 2 Ferricytochrome c <=> Tetrathionate + 2 Ferrocytochrome c (R00029, EC 1.8.2.2). Catalysed by thiosulfate dehydrogenase: GCU68_08455.
* UDP-N-acetyl-D-mannosamine <=> UDP-N-acetyl-D-mannosaminouronate. UDP-N-acetyl-D-mannosamine + 2 NAD+ + H2O <=> UDP-N-acetyl-D-mannosaminouronate + 2 NADH + 2 H+ (R03317, EC 1.1.1.336). Catalysed by UDP-N-acetyl-D-mannosaminuronic acid dehydrogenase: GCU68_20640.
